One subsystem of AGORA2 Streptococcus pneumoniae GA44452, a genome-scale metabolic model of Streptococcus pneumoniae GA44452, version 2.01: 120 reactions and 15 genes.

1. 14-methyl-hexa-decanoyl-ACP[acyl-carrier-protein] transferase, EC 2.3.1.180
   14-methyl-hexa-decanoyl-ACP + CoA <=> acyl carrier protein + fa12coa,Anteiso-C17:0 CoA Anteisoheptadecanoyl-CoA  (cytosol)
   Genes: SPAR84_RS05510

2. 2-methylbutanoyl-CoA[acyl-carrier-protein] transferase, EC 2.3.1.180
   2-methylbutanoyl-CoA(4-) + acyl carrier protein <=> 2-methylbutanoyl-ACP,2-methylbutyryl-ACP + CoA  (cytosol)
   Genes: SPAR84_RS05510

3. 12-methyl-tetra-decanoyl-ACP[acyl-carrier-protein] transferase, EC 2.3.1.180
   12-methyl-tetra-decanoyl-ACP + CoA <=> acyl carrier protein + fa4coa,Anteiso-C15:0 CoA Anteisopentadecanoyl-CoA  (cytosol)
   Genes: SPAR84_RS05510

4. 2-methylpropionyl-CoA[acyl-carrier-protein] transferase, EC 2.3.1.180
   acyl carrier protein + isobutyryl-CoA(4-) <=> 2-methylpropionyl-ACP,isobutyryl-ACP + CoA  (cytosol)
   Genes: SPAR84_RS05510

5. 14-methyl-pentadecanoyl-ACP[acyl-carrier-protein] transferase, EC 2.3.1.180
   14-methyl-pentadecanoyl-ACP + CoA <=> acyl carrier protein + fa6coa,Iso-C16:0 CoA Isohexadecanoyl-CoA  (cytosol)
   Genes: SPAR84_RS05510

6. 15-methyl-hexa-decanoyl-ACP[acyl-carrier-protein] transferase, EC 2.3.1.180
   15-methyl-hexa-decanoyl-ACP + CoA <=> acyl carrier protein + fa11coa, Iso-C17:0 CoA Isoheptadecanoyl-CoA  (cytosol)
   Genes: SPAR84_RS05510

7. 13-methyl-tetra-decanoyl-ACP[acyl-carrier-protein] transferase, EC 2.3.1.180
   13-methyl-tetra-decanoyl-ACP + CoA <=> acyl carrier protein + fa3coa,Iso-C15:0 CoA Isopentadecanoyl-CoA  (cytosol)
   Genes: SPAR84_RS05510

8. 12-methyl-tridecanoyl-ACP[acyl-carrier-protein] transferase, EC 2.3.1.180
   12-methyl-tridecanoyl-ACP + CoA <=> acyl carrier protein + fa1coa,Iso-C14:0 CoA Isotetradecanoyl-CoA  (cytosol)
   Genes: SPAR84_RS05510

9. 3-methylbutanoyl-CoA[acyl-carrier-protein] transferase, EC 2.3.1.180
   acyl carrier protein + Isovaleryl-CoA <=> 3-methylbutanoyl-ACP,isovaleryl-ACP + CoA  (cytosol)
   Genes: SPAR84_RS05510

10. hexadecanoyl-ACP[acyl-carrier-protein] transferase, EC 2.3.1.180
   CoA + Palmitoyl-ACP (n-C16:0ACP) <=> acyl carrier protein + Palmitoyl-CoA (n-C16:0CoA)  (cytosol)
   Genes: SPAR84_RS05510

11. stearyl-ACP[acyl-carrier-protein] transferase, EC 2.3.1.180
   CoA + Octadecanoyl-ACP (n-C18:0ACP) <=> acyl carrier protein + Stearoyl-CoA (n-C18:0CoA)  (cytosol)
   Genes: SPAR84_RS05510

12. tetradecanoyl-ACP[acyl-carrier-protein] transferase, EC 2.3.1.180
   CoA + Myristoyl-ACP (n-C14:0ACP) <=> acyl carrier protein + Tetradecanoyl-CoA (n-C14:0CoA)  (cytosol)
   Genes: SPAR84_RS05510

13. myristoyl-1-acylglycerol-3-phosphate O-acyltransferase, EC 2.3.1.51
   1-tetradecanoyl-sn-glycerol 3-phosphate + Tetradecanoyl-CoA (n-C14:0CoA) => CoA + 1,2-ditetradecanoyl-sn-glycerol 3-phosphate  (cytosol)
   Genes: SPAR84_RS11055

14. CDP-diacylglycerol synthetase (n-C14:0), EC 2.7.7.41
   CTP + H+ + 1,2-ditetradecanoyl-sn-glycerol 3-phosphate => CDP-1,2-ditetradecanoylglycerol + Diphosphate  (cytosol)
   Genes: SPAR84_RS04765

15. Phosphatidylglycerol synthase (n-C14:0), EC 2.7.8.5
   CDP-1,2-ditetradecanoylglycerol + Glycerol 3-phosphate => CMP + H+ + Phosphatidylglycerophosphate (ditetradecanoyl, n-C14:0)  (cytosol)
   Genes: SPAR84_RS14175

16. phosphatidylglycerol phosphate phosphatase (n-C14:0), EC 3.1.3.27
   H2O + Phosphatidylglycerophosphate (ditetradecanoyl, n-C14:0) => Phosphatidylglycerol (ditetradecanoyl, n-C14:0) + phosphate  (cytosol)
   Genes: SPAR84_RS12550

17. myristoyl-cardiolipin synthase, EC 2.7.8.-
   2 Phosphatidylglycerol (ditetradecanoyl, n-C14:0) <=> cardiolipin (tetratetradecanoyl, n-C14:0) + Glycerol  (cytosol)
   Genes: SPAR84_RS04465

18. palmitoyl-cardiolipin synthase, EC 2.7.8.-
   2 Phosphatidylglycerol (dihexadecanoyl, n-C16:0) <=> cardiolipin (tetrahexadecanoyl, n-C16:0) + Glycerol  (cytosol)
   Genes: SPAR84_RS04465

19. stearoyl-cardiolipin synthase, EC 2.7.8.-
   2 Phosphatidylglycerol (dioctadecanoyl, n-C18:0) <=> cardiolipin (tetraoctadecanoyl, n-C18:0) + Glycerol  (cytosol)
   Genes: SPAR84_RS04465

20. anteisopentadecanoyl-cardiolipin synthase, EC 2.7.8.-
   2 Phosphatidylglycerol (12-methyl-tetradecanoyl, anteiso-C15) <=> cardiolipin (12-methyl-tetradecanoyl, anteiso-C15) + Glycerol  (cytosol)
   Genes: SPAR84_RS04465

21. anteisoheptadecanoyl-cardiolipin synthase, EC 2.7.8.-
   2 Phosphatidylglycerol (14-methyl-hexadecanoyl, anteiso-C17) <=> cardiolipin (14-methyl-hexadecanoyl, anteiso-C17) + Glycerol  (cytosol)
   Genes: SPAR84_RS04465

22. isotetradecanoyl-cardiolipin synthase, EC 2.7.8.-
   2 Phosphatidylglycerol (12-methyltridecanoyl, iso-C14) <=> cardiolipin (12-methyl-tridecanoyl, iso-C14) + Glycerol  (cytosol)
   Genes: SPAR84_RS04465

23. isopentadecanoyl-cardiolipin synthase, EC 2.7.8.-
   2 Phosphatidylglycerol (13-methyltetradecanoyl, iso-C15) <=> cardiolipin (13-methyl-tetradecanoyl, iso-C15) + Glycerol  (cytosol)
   Genes: SPAR84_RS04465

24. isohexadecanoyl-cardiolipin synthase, EC 2.7.8.-
   2 Phosphatidylglycerol (14-methylpentadecanoyl, iso-C16) <=> cardiolipin (14-methyl-pentadecanoyl, iso-C16) + Glycerol  (cytosol)
   Genes: SPAR84_RS04465

25. isoheptadecanoyl-cardiolipin synthase, EC 2.7.8.-
   2 Phosphatidylglycerol (15-methyl-hexadecanoyl, iso-C17) <=> cardiolipin (15-methyl-hexadecanoyl, iso-C17) + Glycerol  (cytosol)
   Genes: SPAR84_RS04465

26. Glycerol dehydrogenase, EC 1.1.1.6
   Glycerol + NAD+ => glycerone + H+ + NADH  (cytosol)
   Genes: SPAR84_RS04730

27. Glycerol Kinase, EC 2.7.1.30
   ATP + Glycerol => ADP + Glycerol 3-phosphate + H+  (cytosol)
   Genes: SPAR84_RS14005 or SPAR84_RS13990

28. glycerol-3-phosphate acyltransferase (C12:0), EC 2.3.1.15
   Dodecanoyl-ACP (n-C12:0ACP) + Glycerol 3-phosphate => 1-acyl-sn-glycerol 3-phosphate(2-) + acyl carrier protein  (cytosol)
   Genes: SPAR84_RS07440 and SPAR84_RS03690

29. 1-tetradecanoyl-sn-glycerol 3-phosphate O-acyltransferase (n-C12:0), EC 2.3.1.51
   1-acyl-sn-glycerol 3-phosphate(2-) + Dodecanoyl-ACP (n-C12:0ACP) => acyl carrier protein + 1,2-didodecanoyl-sn-glycerol 3-phosphate  (cytosol)
   Genes: SPAR84_RS11055

30. CDP-diacylglycerol synthetase (n-C12:0), EC 2.7.7.41
   CTP + H+ + 1,2-didodecanoyl-sn-glycerol 3-phosphate => CDP-1,2-didodecanoylglycerol + Diphosphate  (cytosol)
   Genes: SPAR84_RS04765

31. Phosphatidylglycerol synthase (n-C12:0), EC 2.7.8.5
   CDP-1,2-didodecanoylglycerol + Glycerol 3-phosphate => CMP + H+ + Phosphatidylglycerophosphate (didodecanoyl, n-C12:0)  (cytosol)
   Genes: SPAR84_RS14175

32. phosphatidylglycerol phosphate phosphatase (n-C14:0), EC 3.1.3.27
   H2O + Phosphatidylglycerophosphate (didodecanoyl, n-C12:0) => Phosphatidylglycerol (didodecanoyl, n-C12:0) + phosphate  (cytosol)
   Genes: SPAR84_RS12550

33. glycerol-3-phosphate acyltransferase (C14:0), EC 2.3.1.15
   Glycerol 3-phosphate + Myristoyl-ACP (n-C14:0ACP) => 1-tetradecanoyl-sn-glycerol 3-phosphate + acyl carrier protein  (cytosol)
   Genes: SPAR84_RS07440 and SPAR84_RS03690

34. 1-tetradecanoyl-sn-glycerol 3-phosphate O-acyltransferase (n-C14:0), EC 2.3.1.51
   1-tetradecanoyl-sn-glycerol 3-phosphate + Myristoyl-ACP (n-C14:0ACP) => acyl carrier protein + 1,2-ditetradecanoyl-sn-glycerol 3-phosphate  (cytosol)
   Genes: SPAR84_RS11055

35. glycerol-3-phosphate acyltransferase (C14:1), EC 2.3.1.15
   Glycerol 3-phosphate + cis-tetradec-7-enoyl-[acyl-carrier protein] (n-C14:1) => 1-tetradec-7-enoyl-sn-glycerol 3-phosphate + acyl carrier protein  (cytosol)
   Genes: SPAR84_RS03690 and SPAR84_RS07440

36. 1-tetradec-7-enoyl-sn-glycerol 3-phosphate O-acyltransferase (n-C14:1), EC 2.3.1.51
   1-tetradec-7-enoyl-sn-glycerol 3-phosphate + cis-tetradec-7-enoyl-[acyl-carrier protein] (n-C14:1) => acyl carrier protein + 1,2-ditetradec-7-enoyl-sn-glycerol 3-phosphate  (cytosol)
   Genes: SPAR84_RS11055

37. CDP-diacylglycerol synthetase (n-C14:1), EC 2.7.7.41
   CTP + H+ + 1,2-ditetradec-7-enoyl-sn-glycerol 3-phosphate => CDP-1,2-ditetradec-7-enoylglycerol + Diphosphate  (cytosol)
   Genes: SPAR84_RS04765

38. Phosphatidylglycerol synthase (n-C14:1), EC 2.7.8.5
   CDP-1,2-ditetradec-7-enoylglycerol + Glycerol 3-phosphate => CMP + H+ + Phosphatidylglycerophosphate (ditetradec-7-enoyl, n-C14:1)  (cytosol)
   Genes: SPAR84_RS14175

39. phosphatidylglycerol phosphate phosphatase (n-C14:1), EC 3.1.3.27
   H2O + Phosphatidylglycerophosphate (ditetradec-7-enoyl, n-C14:1) => Phosphatidylglycerol (ditetradec-7-enoyl, n-C14:1) + phosphate  (cytosol)
   Genes: SPAR84_RS12550

40. glycerol-3-phosphate acyltransferase (C16:0), EC 2.3.1.15
   Glycerol 3-phosphate + Palmitoyl-ACP (n-C16:0ACP) => 1-hexadecanoyl-sn-glycerol 3-phosphate + acyl carrier protein  (cytosol)
   Genes: SPAR84_RS03690 and SPAR84_RS07440

41. palmitoyl-1-acylglycerol-3-phosphate O-acyltransferase, EC 2.3.1.51
   1-hexadecanoyl-sn-glycerol 3-phosphate + Palmitoyl-CoA (n-C16:0CoA) => CoA + 1,2-dihexadecanoyl-sn-glycerol 3-phosphate  (cytosol)
   Genes: SPAR84_RS11055

42. CDP-diacylglycerol synthetase (n-C16:0), EC 2.7.7.41
   CTP + H+ + 1,2-dihexadecanoyl-sn-glycerol 3-phosphate => CDP-1,2-dihexadecanoylglycerol + Diphosphate  (cytosol)
   Genes: SPAR84_RS04765

43. Phosphatidylglycerol synthase (n-C16:0), EC 2.7.8.5
   CDP-1,2-dihexadecanoylglycerol + Glycerol 3-phosphate => CMP + H+ + Phosphatidylglycerophosphate (dihexadecanoyl, n-C16:0)  (cytosol)
   Genes: SPAR84_RS14175

44. phosphatidylglycerol phosphate phosphatase (n-C16:0), EC 3.1.3.27
   H2O + Phosphatidylglycerophosphate (dihexadecanoyl, n-C16:0) => Phosphatidylglycerol (dihexadecanoyl, n-C16:0) + phosphate  (cytosol)
   Genes: SPAR84_RS12550

45. 1-hexadecanoyl-sn-glycerol 3-phosphate O-acyltransferase (n-C16:0), EC 2.3.1.51
   1-hexadecanoyl-sn-glycerol 3-phosphate + Palmitoyl-ACP (n-C16:0ACP) => acyl carrier protein + 1,2-dihexadecanoyl-sn-glycerol 3-phosphate  (cytosol)
   Genes: SPAR84_RS11055

46. glycerol-3-phosphate acyltransferase (C16:1), EC 2.3.1.15
   Glycerol 3-phosphate + cis-hexadec-9-enoyl-[acyl-carrier protein] (n-C16:1) => 1-hexadec-9-enoyl-sn-glycerol 3-phosphate + acyl carrier protein  (cytosol)
   Genes: SPAR84_RS07440 and SPAR84_RS03690

47. 1-hexadec-7-enoyl-sn-glycerol 3-phosphate O-acyltransferase (n-C16:1), EC 2.3.1.51
   1-hexadec-9-enoyl-sn-glycerol 3-phosphate + cis-hexadec-9-enoyl-[acyl-carrier protein] (n-C16:1) => acyl carrier protein + 1,2-dihexadec-9-enoyl-sn-glycerol 3-phosphate  (cytosol)
   Genes: SPAR84_RS11055

48. CDP-diacylglycerol synthetase (n-C16:1), EC 2.7.7.41
   CTP + H+ + 1,2-dihexadec-9-enoyl-sn-glycerol 3-phosphate => CDP-1,2-dihexadec-9-enoylglycerol + Diphosphate  (cytosol)
   Genes: SPAR84_RS04765

49. Phosphatidylglycerol synthase (n-C16:1), EC 2.7.8.5
   CDP-1,2-dihexadec-9-enoylglycerol + Glycerol 3-phosphate => CMP + H+ + Phosphatidylglycerophosphate (dihexadec-9-enoyl, n-C16:1)  (cytosol)
   Genes: SPAR84_RS14175

50. phosphatidylglycerol phosphate phosphatase (n-C16:1), EC 3.1.3.27
   H2O + Phosphatidylglycerophosphate (dihexadec-9-enoyl, n-C16:1) => Phosphatidylglycerol (dihexadec-9-enoyl, n-C16:1) + phosphate  (cytosol)
   Genes: SPAR84_RS12550

51. glycerol-3-phosphate acyltransferase (C18:0), EC 2.3.1.15
   Glycerol 3-phosphate + Octadecanoyl-ACP (n-C18:0ACP) => 1-octadecanoyl-sn-glycerol 3-phosphate + acyl carrier protein  (cytosol)
   Genes: SPAR84_RS03690 and SPAR84_RS07440

52. stearoyl-1-acylglycerol-3-phosphate O-acyltransferase, EC 2.3.1.51
   1-octadecanoyl-sn-glycerol 3-phosphate + Stearoyl-CoA (n-C18:0CoA) => CoA + 1,2-dioctadecanoyl-sn-glycerol 3-phosphate  (cytosol)
   Genes: SPAR84_RS11055

53. CDP-diacylglycerol synthetase (n-C18:0), EC 2.7.7.41
   CTP + H+ + 1,2-dioctadecanoyl-sn-glycerol 3-phosphate => CDP-1,2-dioctadecanoylglycerol + Diphosphate  (cytosol)
   Genes: SPAR84_RS04765

54. Phosphatidylglycerol synthase (n-C18:0), EC 2.7.8.5
   CDP-1,2-dioctadecanoylglycerol + Glycerol 3-phosphate => CMP + H+ + Phosphatidylglycerophosphate (dioctadecanoyl, n-C18:0)  (cytosol)
   Genes: SPAR84_RS14175

55. phosphatidylglycerol phosphate phosphatase (n-C18:0), EC 3.1.3.27
   H2O + Phosphatidylglycerophosphate (dioctadecanoyl, n-C18:0) => Phosphatidylglycerol (dioctadecanoyl, n-C18:0) + phosphate  (cytosol)
   Genes: SPAR84_RS12550

56. Phosphatidylserine syntase (n-C18:0), EC 2.7.8.8
   CDP-1,2-dioctadecanoylglycerol + L-serine => CMP + H+ + phosphatidylserine (dioctadecanoyl, n-C18:0)  (cytosol)

57. Phosphatidylserine decarboxylase (n-C18:0), EC 4.1.1.65
   H+ + phosphatidylserine (dioctadecanoyl, n-C18:0) => CO2 + phosphatidylethanolamine (dioctadecanoyl, n-C18:0)  (cytosol)

58. Phosphatidate phosphatase (n-C18:0), EC 3.1.3.4
   H2O + 1,2-dioctadecanoyl-sn-glycerol 3-phosphate => 1,2-Diacyl-sn-glycerol (dioctadecanoyl, n-C18:0) + phosphate  (cytosol)

59. diacylglycerol kinase (n-C18:0), EC 2.7.1.107
   1,2-Diacyl-sn-glycerol (dioctadecanoyl, n-C18:0) + ATP => ADP + H+ + 1,2-dioctadecanoyl-sn-glycerol 3-phosphate  (cytosol)
   Genes: SPAR84_RS08605

60. 1-octadecanoyl-sn-glycerol 3-phosphate O-acyltransferase (n-C18:0), EC 2.3.1.51
   1-octadecanoyl-sn-glycerol 3-phosphate + Octadecanoyl-ACP (n-C18:0ACP) => acyl carrier protein + 1,2-dioctadecanoyl-sn-glycerol 3-phosphate  (cytosol)
   Genes: SPAR84_RS11055

61. glycerol-3-phosphate acyltransferase (C18:1), EC 2.3.1.15
   Glycerol 3-phosphate + cis-octadec-11-enoyl-[acyl-carrier protein] (n-C18:1) => 1-octadec-11-enoyl-sn-glycerol 3-phosphate + acyl carrier protein  (cytosol)
   Genes: SPAR84_RS03690 and SPAR84_RS07440

62. 1-octadec-7-enoyl-sn-glycerol 3-phosphate O-acyltransferase (n-C18:1), EC 2.3.1.51
   1-octadec-11-enoyl-sn-glycerol 3-phosphate + cis-octadec-11-enoyl-[acyl-carrier protein] (n-C18:1) => acyl carrier protein + 1,2-dioctadec-11-enoyl-sn-glycerol 3-phosphate  (cytosol)
   Genes: SPAR84_RS11055

63. CDP-diacylglycerol synthetase (n-C18:1), EC 2.7.7.41
   CTP + H+ + 1,2-dioctadec-11-enoyl-sn-glycerol 3-phosphate => CDP-1,2-dioctadec-11-enoylglycerol + Diphosphate  (cytosol)
   Genes: SPAR84_RS04765

64. Phosphatidylglycerol synthase (n-C18:1), EC 2.7.8.5
   CDP-1,2-dioctadec-11-enoylglycerol + Glycerol 3-phosphate => CMP + H+ + Phosphatidylglycerophosphate (dioctadec-11-enoyl, n-C18:1)  (cytosol)
   Genes: SPAR84_RS14175

65. phosphatidylglycerol phosphate phosphatase (n-C18:1), EC 3.1.3.27
   H2O + Phosphatidylglycerophosphate (dioctadec-11-enoyl, n-C18:1) => Phosphatidylglycerol (dioctadec-11-enoyl, n-C18:1) + phosphate  (cytosol)
   Genes: SPAR84_RS12550

66. anteisopentadecanoyl-glycerol-3-phosphate O-acyltransferase, EC 2.3.1.15
   fa4coa,Anteiso-C15:0 CoA Anteisopentadecanoyl-CoA + Glycerol 3-phosphate + H+ => 1-anteisopentadecanoyl-sn-glycerol 3-phosphate (12-methyl-tetradecanoyl, anteiso-C15) + CoA  (cytosol)
   Genes: SPAR84_RS07440 and SPAR84_RS03690

67. anteisopentadecanoyl-1-acylglycerol-3-phosphate O-acyltransferase, EC 2.3.1.51
   1-anteisopentadecanoyl-sn-glycerol 3-phosphate (12-methyl-tetradecanoyl, anteiso-C15) + fa4coa,Anteiso-C15:0 CoA Anteisopentadecanoyl-CoA => CoA + H+ + 1,2-dianteisopentadecanoyl-sn-glycerol 3-phosphate (12-methyl-tetradecanoyl, anteiso-C15)  (cytosol)
   Genes: SPAR84_RS11055

68. anteisopentadecanoyl-phosphatidate cytidylyltransferase, EC 2.7.7.41
   CTP + H+ + 1,2-dianteisopentadecanoyl-sn-glycerol 3-phosphate (12-methyl-tetradecanoyl, anteiso-C15) => CDP-1,2-dianteisopentadecanoylglycerol (12-methyl-tetradecanoyl, anteiso-C15) + Diphosphate  (cytosol)
   Genes: SPAR84_RS04765

69. anteisopentadecanoyl-CDPdiacylglycerolsn-glycerol-3-phosphate 3-phosphatidyltransferase, EC 2.7.8.5
   CDP-1,2-dianteisopentadecanoylglycerol (12-methyl-tetradecanoyl, anteiso-C15) + Glycerol 3-phosphate => CMP + H+ + Phosphatidylglycerophosphate (12-methyl-tetradecanoyl, anteiso-C15)  (cytosol)
   Genes: SPAR84_RS14175

70. anteisopentadecanoyl-Phosphatidylglycerophosphate phosphohydrolase, EC 3.1.3.27
   H2O + Phosphatidylglycerophosphate (12-methyl-tetradecanoyl, anteiso-C15) => Phosphatidylglycerol (12-methyl-tetradecanoyl, anteiso-C15) + phosphate  (cytosol)
   Genes: SPAR84_RS12550

71. anteisoheptadecanoyl-glycerol-3-phosphate O-acyltransferase, EC 2.3.1.15
   fa12coa,Anteiso-C17:0 CoA Anteisoheptadecanoyl-CoA + Glycerol 3-phosphate => 1-anteisoheptadecanoyl-sn-glycerol 3-phosphate (14-methyl-hexadecanoyl, anteiso-C17) + CoA  (cytosol)
   Genes: SPAR84_RS07440 and SPAR84_RS03690

72. anteisoheptadecanoyl-1-acylglycerol-3-phosphate O-acyltransferase, EC 2.3.1.51
   1-anteisoheptadecanoyl-sn-glycerol 3-phosphate (14-methyl-hexadecanoyl, anteiso-C17) + fa12coa,Anteiso-C17:0 CoA Anteisoheptadecanoyl-CoA => CoA + 1,2-dianteisoheptadecanoyl-sn-glycerol 3-phosphate (14-methyl-hexadecanoyl, anteiso-C17)  (cytosol)
   Genes: SPAR84_RS11055

73. anteisoheptadecanoyl-phosphatidate cytidylyltransferase, EC 2.7.7.41
   CTP + H+ + 1,2-dianteisoheptadecanoyl-sn-glycerol 3-phosphate (14-methyl-hexadecanoyl, anteiso-C17) => CDP-1,2-dianteisoheptadecanoylglycerol (14-methyl-hexadecanoyl, anteiso-C17) + Diphosphate  (cytosol)
   Genes: SPAR84_RS04765

74. anteisoheptadecanoyl-CDPdiacylglycerolsn-glycerol-3-phosphate 3-phosphatidyltransferase, EC 2.7.8.5
   CDP-1,2-dianteisoheptadecanoylglycerol (14-methyl-hexadecanoyl, anteiso-C17) + Glycerol 3-phosphate => CMP + H+ + Phosphatidylglycerophosphate (14-methyl-hexadecanoyl, anteiso-C17)  (cytosol)
   Genes: SPAR84_RS14175

75. anteisoheptadecanoyl-Phosphatidylglycerophosphate phosphohydrolase, EC 3.1.3.27
   H2O + Phosphatidylglycerophosphate (14-methyl-hexadecanoyl, anteiso-C17) => Phosphatidylglycerol (14-methyl-hexadecanoyl, anteiso-C17) + phosphate  (cytosol)
   Genes: SPAR84_RS12550

76. anteisoheptadecanoyl-CDPdiacylglycerol-serine O-phosphatidyltransferase, EC 2.7.8.8
   CDP-1,2-dianteisoheptadecanoylglycerol (14-methyl-hexadecanoyl, anteiso-C17) + L-serine => CMP + H+ + Phosphatidylserine (14-methyl-hexadecanoyl, anteiso-C17)  (cytosol)

77. anteisoheptadecanoyl-phosphatidylserine decarboxylase, EC 4.1.1.65
   H+ + Phosphatidylserine (14-methyl-hexadecanoyl, anteiso-C17) => CO2 + Phosphatidylethanolamine (14-methyl-hexadecanoyl, anteiso-C17)  (cytosol)

78. anteisoheptadecanoyl-phosphatidic acid phosphatase, EC 3.1.3.4
   H2O + 1,2-dianteisoheptadecanoyl-sn-glycerol 3-phosphate (14-methyl-hexadecanoyl, anteiso-C17) => 1,2-Dianteisoheptadecanoyl-sn-glycerol + phosphate  (cytosol)

79. anteisoheptadecanoyl-UDP-glucosyltransferase (monoglucosyl)
   1,2-Dianteisoheptadecanoyl-sn-glycerol + UDPglucose <=> H+ + Monoglucosyl-1,2 dianteisoheptadecanoylglycerol + UDP  (cytosol)

80. anteisoheptadecanoyl-UDP-glucosyltransferase (diglucosyl)
   Monoglucosyl-1,2 dianteisoheptadecanoylglycerol + UDPglucose <=> Diglucosyl-1,2 dianteisoheptadecanoylglycerol + H+ + UDP  (cytosol)

81. anteisoheptadecanoyl-Diacylglycerol kinase, EC 2.7.1.107
   1,2-Dianteisoheptadecanoyl-sn-glycerol + ATP => ADP + H+ + 1,2-dianteisoheptadecanoyl-sn-glycerol 3-phosphate (14-methyl-hexadecanoyl, anteiso-C17)  (cytosol)
   Genes: SPAR84_RS08605

82. isotetradecanoyl-glycerol-3-phosphate O-acyltransferase, EC 2.3.1.15
   Glycerol 3-phosphate + H+ + fa1coa,Iso-C14:0 CoA Isotetradecanoyl-CoA => 1-isotetradecanoyl-sn-glycerol 3-phosphate (12-methyl-tridecanoyl, iso-C14) + CoA  (cytosol)
   Genes: SPAR84_RS07440 and SPAR84_RS03690

83. isotetradecanoyl-1-acylglycerol-3-phosphate O-acyltransferase, EC 2.3.1.51
   1-isotetradecanoyl-sn-glycerol 3-phosphate (12-methyl-tridecanoyl, iso-C14) + fa1coa,Iso-C14:0 CoA Isotetradecanoyl-CoA => CoA + H+ + 1,2-diisotetradecanoyl-sn-glycerol 3-phosphate (12-methyl-tridecanoyl, iso-C14)  (cytosol)
   Genes: SPAR84_RS11055

84. isotetradecanoyl-phosphatidate cytidylyltransferase, EC 2.7.7.41
   CTP + H+ + 1,2-diisotetradecanoyl-sn-glycerol 3-phosphate (12-methyl-tridecanoyl, iso-C14) => CDP-1,2-diisotetradecanoylglycerol (12-methyl-tridecanoyl, iso-C14) + Diphosphate  (cytosol)
   Genes: SPAR84_RS04765

85. isotetradecanoyl-CDPdiacylglycerolsn-glycerol-3-phosphate 3-phosphatidyltransferase, EC 2.7.8.5
   CDP-1,2-diisotetradecanoylglycerol (12-methyl-tridecanoyl, iso-C14) + Glycerol 3-phosphate => CMP + H+ + Phosphatidylglycerophosphate (12-methyltridecanoyl, iso-C14)  (cytosol)
   Genes: SPAR84_RS14175

86. isotetradecanoyl-Phosphatidylglycerophosphate phosphohydrolase, EC 3.1.3.27
   H2O + Phosphatidylglycerophosphate (12-methyltridecanoyl, iso-C14) => Phosphatidylglycerol (12-methyltridecanoyl, iso-C14) + phosphate  (cytosol)
   Genes: SPAR84_RS12550

87. isopentadecanoyl-glycerol-3-phosphate O-acyltransferase, EC 2.3.1.15
   Glycerol 3-phosphate + H+ + fa3coa,Iso-C15:0 CoA Isopentadecanoyl-CoA => 1-isopentadecanoyl-sn-glycerol 3-phosphate (13-methyl-tetradecanoyl, iso-C15) + CoA  (cytosol)
   Genes: SPAR84_RS03690 and SPAR84_RS07440

88. isopentadecanoyl-1-acylglycerol-3-phosphate O-acyltransferase, EC 2.3.1.51
   1-isopentadecanoyl-sn-glycerol 3-phosphate (13-methyl-tetradecanoyl, iso-C15) + fa3coa,Iso-C15:0 CoA Isopentadecanoyl-CoA => CoA + H+ + 1,2-diisopentadecanoyl-sn-glycerol 3-phosphate (13-methyl-tetradecanoyl, iso-C15)  (cytosol)
   Genes: SPAR84_RS11055

89. isopentadecanoyl-phosphatidate cytidylyltransferase, EC 2.7.7.41
   CTP + H+ + 1,2-diisopentadecanoyl-sn-glycerol 3-phosphate (13-methyl-tetradecanoyl, iso-C15) => CDP-1,2-diisopentadecanoylglycerol (13-methyl-tetradecanoyl, iso-C15) + Diphosphate  (cytosol)
   Genes: SPAR84_RS04765

90. isopentadecanoyl-CDPdiacylglycerolsn-glycerol-3-phosphate 3-phosphatidyltransferase, EC 2.7.8.5
   CDP-1,2-diisopentadecanoylglycerol (13-methyl-tetradecanoyl, iso-C15) + Glycerol 3-phosphate => CMP + H+ + Phosphatidylglycerophosphate (13-methyltetradecanoyl, iso-C15)  (cytosol)
   Genes: SPAR84_RS14175

91. isopentadecanoyl-Phosphatidylglycerophosphate phosphohydrolase, EC 3.1.3.27
   H2O + Phosphatidylglycerophosphate (13-methyltetradecanoyl, iso-C15) => Phosphatidylglycerol (13-methyltetradecanoyl, iso-C15) + phosphate  (cytosol)
   Genes: SPAR84_RS12550

92. isohexadecanoyl-glycerol-3-phosphate O-acyltransferase, EC 2.3.1.15
   Glycerol 3-phosphate + H+ + fa6coa,Iso-C16:0 CoA Isohexadecanoyl-CoA => 1-isohexadecanoyl-sn-glycerol 3-phosphate (14-methyl-pentadecanoyl, iso-C16) + CoA  (cytosol)
   Genes: SPAR84_RS07440 and SPAR84_RS03690

93. isohexadecanoyl-1-acylglycerol-3-phosphate O-acyltransferase, EC 2.3.1.51
   1-isohexadecanoyl-sn-glycerol 3-phosphate (14-methyl-pentadecanoyl, iso-C16) + fa6coa,Iso-C16:0 CoA Isohexadecanoyl-CoA => CoA + H+ + 1,2-diisohexadecanoyl-sn-glycerol 3-phosphate (14-methyl-pentadecanoyl, iso-C16)  (cytosol)
   Genes: SPAR84_RS11055

94. isohexadecanoyl-phosphatidate cytidylyltransferase, EC 2.7.7.41
   CTP + H+ + 1,2-diisohexadecanoyl-sn-glycerol 3-phosphate (14-methyl-pentadecanoyl, iso-C16) => CDP-1,2-diisohexadecanoylglycerol (14-methyl-pentadecanoyl, iso-C16) + Diphosphate  (cytosol)
   Genes: SPAR84_RS04765

95. isohexadecanoyl-CDPdiacylglycerolsn-glycerol-3-phosphate 3-phosphatidyltransferase, EC 2.7.8.5
   CDP-1,2-diisohexadecanoylglycerol (14-methyl-pentadecanoyl, iso-C16) + Glycerol 3-phosphate => CMP + H+ + Phosphatidylglycerophosphate (14-methylpentadecanoyl, iso-C16)  (cytosol)
   Genes: SPAR84_RS14175

96. isohexadecanoyl-Phosphatidylglycerophosphate phosphohydrolase, EC 3.1.3.27
   H2O + Phosphatidylglycerophosphate (14-methylpentadecanoyl, iso-C16) => Phosphatidylglycerol (14-methylpentadecanoyl, iso-C16) + phosphate  (cytosol)
   Genes: SPAR84_RS12550

97. isoheptadecanoyl-glycerol-3-phosphate O-acyltransferase, EC 2.3.1.15
   Glycerol 3-phosphate + fa11coa, Iso-C17:0 CoA Isoheptadecanoyl-CoA => 1-isoheptadecanoyl-sn-glycerol 3-phosphate (15-methyl-hexadecanoyl, iso-C17) + CoA  (cytosol)
   Genes: SPAR84_RS07440 and SPAR84_RS03690

98. isoheptadecanoyl-1-acylglycerol-3-phosphate O-acyltransferase, EC 2.3.1.51
   1-isoheptadecanoyl-sn-glycerol 3-phosphate (15-methyl-hexadecanoyl, iso-C17) + fa11coa, Iso-C17:0 CoA Isoheptadecanoyl-CoA => CoA + 1,2-diisoheptadecanoyl-sn-glycerol 3-phosphate (15-methyl-hexadecanoyl, iso-C17)  (cytosol)
   Genes: SPAR84_RS11055

99. isoheptadecanoyl-phosphatidate cytidylyltransferase, EC 2.7.7.41
   CTP + H+ + 1,2-diisoheptadecanoyl-sn-glycerol 3-phosphate (15-methyl-hexadecanoyl, iso-C17) => CDP-1,2-diisoheptadecanoylglycerol (15-methyl-hexadecanoyl, iso-C17) + Diphosphate  (cytosol)
   Genes: SPAR84_RS04765

100. isoheptadecanoyl-CDPdiacylglycerolsn-glycerol-3-phosphate 3-phosphatidyltransferase, EC 2.7.8.5
   CDP-1,2-diisoheptadecanoylglycerol (15-methyl-hexadecanoyl, iso-C17) + Glycerol 3-phosphate => CMP + H+ + Phosphatidylglycerophosphate (15-methyl-hexadecanoyl, iso-C17)  (cytosol)
   Genes: SPAR84_RS14175

101. isoheptadecanoyl-Phosphatidylglycerophosphate phosphohydrolase, EC 3.1.3.27
   H2O + Phosphatidylglycerophosphate (15-methyl-hexadecanoyl, iso-C17) => Phosphatidylglycerol (15-methyl-hexadecanoyl, iso-C17) + phosphate  (cytosol)
   Genes: SPAR84_RS12550

102. isoheptadecanoyl-CDPdiacylglycerol-serine O-phosphatidyltransferase, EC 2.7.8.8
   CDP-1,2-diisoheptadecanoylglycerol (15-methyl-hexadecanoyl, iso-C17) + L-serine => CMP + H+ + Phosphatidylserine (15-methyl-hexadecanoyl, iso-C17)  (cytosol)

103. isoheptadecanoyl-phosphatidylserine decarboxylase, EC 4.1.1.65
   H+ + Phosphatidylserine (15-methyl-hexadecanoyl, iso-C17) => CO2 + Phosphatidylethanolamine (15-methyl-hexadecanoyl, iso-C17)  (cytosol)

104. isoheptadecanoyl-phosphatidic acid phosphatase, EC 3.1.3.4
   H2O + 1,2-diisoheptadecanoyl-sn-glycerol 3-phosphate (15-methyl-hexadecanoyl, iso-C17) => 1,2-Diisoheptadecanoyl-sn-glycerol + phosphate  (cytosol)

105. isoheptadecanoyl-Diacylglycerol kinase, EC 2.7.1.107
   1,2-Diisoheptadecanoyl-sn-glycerol + ATP => ADP + H+ + 1,2-diisoheptadecanoyl-sn-glycerol 3-phosphate (15-methyl-hexadecanoyl, iso-C17)  (cytosol)
   Genes: SPAR84_RS08605

106. glycerol-3-phosphate cytidylyltransferase, EC 2.7.7.39
   CTP + Glycerol 3-phosphate + H+ => CDPglycerol + Diphosphate  (cytosol)

107. Glycerol-3-Phosphate Dehydrogenase (NAD), EC 1.1.1.94
   Glycerol 3-phosphate + NAD+ <=> Dihydroxyacetone phosphate + H+ + NADH  (cytosol)
   Genes: SPAR84_RS13515

108. glycerol-3-phosphate dehydrogenase (NADP), EC 1.1.1.94
   Glycerol 3-phosphate + NADP+ => Dihydroxyacetone phosphate + H+ + NADPH  (cytosol)
   Genes: SPAR84_RS13515

109. glycerol 3 phosphate oxidase, EC 1.1.3.21
   Glycerol 3-phosphate + O2 => Dihydroxyacetone phosphate + Hydrogen peroxide  (cytosol)
   Genes: SPAR84_RS13985

110. apolipoprotein N acyl transferase, EC 2.3.1.-
   Acetyl-CoA + H2O + 2,3,4,5-Tetrahydrodipicolinate <=> N Acetyl L 2 amino 6 oxopimelate + CoA  (cytosol)
   Genes: 760825.3.35.peg

111. diacylglycerol kinase (n-C12:0), EC 2.7.1.107
   1,2-Diacyl-sn-glycerol (didodecanoyl, n-C12:0) + ATP => ADP + H+ + 1,2-didodecanoyl-sn-glycerol 3-phosphate  (cytosol)
   Genes: SPAR84_RS08605

112. diacylglycerol kinase (n-C14:0), EC 2.7.1.107
   1,2-Diacyl-sn-glycerol (ditetradecanoyl, n-C14:0) + ATP => ADP + H+ + 1,2-ditetradecanoyl-sn-glycerol 3-phosphate  (cytosol)
   Genes: SPAR84_RS08605

113. diacylglycerol kinase (n-C14:1), EC 2.7.1.107
   1,2-Diacyl-sn-glycerol (ditetradec-7-enoyl, n-C14:1) + ATP => ADP + H+ + 1,2-ditetradec-7-enoyl-sn-glycerol 3-phosphate  (cytosol)
   Genes: SPAR84_RS08605

114. diacylglycerol kinase (n-C16:0), EC 2.7.1.107
   1,2-Diacyl-sn-glycerol (dihexadecanoyl, n-C16:0) + ATP => ADP + H+ + 1,2-dihexadecanoyl-sn-glycerol 3-phosphate  (cytosol)
   Genes: SPAR84_RS08605

115. diacylglycerol kinase (n-C16:1), EC 2.7.1.107
   1,2-Diacyl-sn-glycerol (dihexadec-9-enoyl, n-C16:1) + ATP => ADP + H+ + 1,2-dihexadec-9-enoyl-sn-glycerol 3-phosphate  (cytosol)
   Genes: SPAR84_RS08605

116. diacylglycerol kinase (n-C18:1), EC 2.7.1.107
   1,2-Diacyl-sn-glycerol (dioctadec-11-enoyl, n-C18:1) + ATP => ADP + H+ + 1,2-dioctadec-11-enoyl-sn-glycerol 3-phosphate  (cytosol)
   Genes: SPAR84_RS08605

117. anteisopentadecanoyl-Diacylglycerol kinase, EC 2.7.1.107
   1,2-Dianteisopentadecanoyl-sn-glycerol + ATP => ADP + H+ + 1,2-dianteisopentadecanoyl-sn-glycerol 3-phosphate (12-methyl-tetradecanoyl, anteiso-C15)  (cytosol)
   Genes: SPAR84_RS08605

118. isohexadecanoyl-Diacylglycerol kinase, EC 2.7.1.107
   1,2-Diisohexadecanoyl-sn-glycerol + ATP => ADP + H+ + 1,2-diisohexadecanoyl-sn-glycerol 3-phosphate (14-methyl-pentadecanoyl, iso-C16)  (cytosol)
   Genes: SPAR84_RS08605

119. isopentadecanoyl-Diacylglycerol kinase, EC 2.7.1.107
   1,2-Diisopentadecanoyl-sn-glycerol + ATP => ADP + H+ + 1,2-diisopentadecanoyl-sn-glycerol 3-phosphate (13-methyl-tetradecanoyl, iso-C15)  (cytosol)
   Genes: SPAR84_RS08605

120. isotetradecanoyl-Diacylglycerol kinase, EC 2.7.1.107
   1,2-Diisotetradecanoyl-sn-glycerol + ATP => ADP + H+ + 1,2-diisotetradecanoyl-sn-glycerol 3-phosphate (12-methyl-tridecanoyl, iso-C14)  (cytosol)
   Genes: SPAR84_RS08605

Subsystem: Glycerophospholipid metabolism